One subsystem of GCA_001077535.2 (dienerlab/2026_strain_course), a genome-scale metabolic model of an organism or community that the file does not name: 14 reactions and 6 genes.

- 2-Oxoglutarate + L-Aspartate ⇌ L-Glutamate + Oxaloacetate in the cytosol. L-Aspartate:2-oxoglutarate aminotransferase (EC 2.6.1.1, 2.6.1.57, 2.6.1.27), encoded by CP011968_1_116 or CP011968_1_2147 or CP011968_1_2472 or CP011968_1_2789.
- 2-Oxoglutarate + L-Tryptophan ⇌ L-Glutamate + Indolepyruvate in the cytosol. L-Tryptophan:2-oxoglutarate aminotransferase (EC 2.6.1.1, 2.6.1.57, 2.6.1.27), encoded by CP011968_1_116 or CP011968_1_2147 or CP011968_1_2472 or CP011968_1_2789.
- 2-Oxoglutarate + L-Phenylalanine ⇌ L-Glutamate + Phenylpyruvate in the cytosol. L-Phenylalanine:2-oxoglutarate aminotransferase (EC 2.6.1.1, 2.6.1.57, 2.6.1.27), encoded by CP011968_1_116 or CP011968_1_2147 or CP011968_1_2472 or CP011968_1_2789.
- 2-Oxoglutarate + L-Tyrosine ⇌ L-Glutamate + p-hydroxyphenylpyruvate in the cytosol. L-Tyrosine:2-oxoglutarate aminotransferase (EC 2.6.1.1, 2.6.1.57, 2.6.1.27), encoded by CP011968_1_116 or CP011968_1_2147 or CP011968_1_2472 or CP011968_1_2789.
- 2-Oxoglutarate + L-Cysteine ⇌ L-Glutamate + Mercaptopyruvate in the cytosol. L-Cysteine:2-oxoglutarate aminotransferase (EC 2.6.1.1, 2.6.1.57, 2.6.1.27), encoded by CP011968_1_116 or CP011968_1_2147 or CP011968_1_2472 or CP011968_1_2789.
- 2-Oxoglutarate + L-Cysteate ⇌ L-Glutamate + 3-Sulfopyruvate in the cytosol. L-Cysteate:2-oxoglutarate aminotransferase (EC 2.6.1.1, 2.6.1.57, 2.6.1.27), encoded by CP011968_1_116 or CP011968_1_2147 or CP011968_1_2472 or CP011968_1_2789.
- 2-Oxoglutarate + 3-Sulfinoalanine ⇌ L-Glutamate + 3-Sulfinopyruvate in the cytosol. 3-Sulfino-L-alanine:2-oxoglutarate aminotransferase (EC 2.6.1.1, 2.6.1.57, 2.6.1.27), encoded by CP011968_1_116 or CP011968_1_2147 or CP011968_1_2472 or CP011968_1_2789.
- 2-Oxoglutarate + 5-Hydroxy-L-tryptophan ⇌ L-Glutamate + 5-Hydroxyindolepyruvate in the cytosol. 5-Hydroxy-L-tryptophan:2-oxoglutarate aminotransferase (EC 2.6.1.1, 2.6.1.57, 2.6.1.27), encoded by CP011968_1_116 or CP011968_1_2147 or CP011968_1_2472 or CP011968_1_2789.
- L-Glutamate + 4-methylthio 2-oxobutyrate ⇌ 2-Oxoglutarate + L-Methionine in the cytosol. 2-keto-4-methylthiobutyrate transamination (EC 2.6.1.1, 2.6.1.57, 2.6.1.27), encoded by CP011968_1_116 or CP011968_1_2147 or CP011968_1_2472 or CP011968_1_2789.
- 2-Oxoglutarate + (2S,4R)-2-amino-4-hydroxypentanedioate ⇌ L-Glutamate + (2R)-2-hydroxy-4-oxopentanedioate in the cytosol. L-erythro-4-Hydroxyglutamate:2-oxoglutarate aminotransferase (EC 2.6.1.1, 2.6.1.57, 2.6.1.27), encoded by CP011968_1_116 or CP011968_1_2147 or CP011968_1_2472 or CP011968_1_2789.
- H+ + Phenylpyruvate → CO2 + alpha-Tolualdehyde in the cytosol. phenylpyruvate carboxy-lyase (phenylacetaldehyde-forming) (EC 4.1.1.43), encoded by CP011968_1_40.
- H2O + NAD + alpha-Tolualdehyde ⇌ H+ + NADH + PACT in the cytosol. Phenylacetaldehyde:NAD+ oxidoreductase (EC 1.2.1.5), encoded by CP011968_1_621.
- H+ + Indolepyruvate → CO2 + Indoleacetaldehyde in the cytosol. 3-(indol-3-yl)pyruvate carboxy-lyase [(2-indol-3-yl)acetaldehyde-forming] (EC 4.1.1.43), encoded by CP011968_1_40.
- Oxaloacetate + Pretyrosine ⇌ L-Aspartate + Prephenate in the cytosol. L-arogenate:2-oxoglutarate aminotransferase (EC 2.6.1.1, 2.6.1.57, 2.6.1.27), encoded by CP011968_1_116 or CP011968_1_2147 or CP011968_1_2472 or CP011968_1_2789.

Genes: CP011968_1_116, CP011968_1_2147, CP011968_1_2472, CP011968_1_2789, CP011968_1_40, CP011968_1_621

Subsystem: L-phenylalanine degradation II (anaerobic)